Organism: Rattus norvegicus
Category: Metabolic

Summary:
A triglyceride (TG, triacylglycerol, TAG, or triacylglyceride) is an ester derived from glycerol and three fatty acids. Triglycerides are the main constituents of body fat in humans and other animals, as well as vegetable fat. They are also present in the blood to enable the bidirectional transference of adipose fat and blood glucose from the liver, and are a major component of human skin oils (Wikipedia). De novo biosynthesis of triglycerides is also known as the phosphatidic acid pathway, and it is mainly associated with the liver and adipose tissue. All membrane-localized enzymes are coloured dark green in the image. First, dihydroxyacetone phosphate (or glycerone phosphate) from glycolysis is used by the cytosolic enzyme glycerol-3-phosphate dehydrogenase [NAD(+)] to synthesize sn-glycerol 3-phosphate. Second, the mitochondrial outer membrane enzyme glycerol-3-phosphate acyltransferase esterifies an acyl-group to the sn-1 position of sn-glycerol 3-phosphate to form 1-acyl-sn-glycerol 3-phosphate (lysophosphatidic acid or LPA). The next three steps are localized to the endoplasmic reticulum membrane. The enzyme 1-acyl-sn-glycerol-3-phosphate acyltransferase converts LPA into phosphatidic acid (1,2-diacyl-sn-glycerol 3-phosphate) by esterifying an acyl-group to the sn-2 position of the glycerol backbone. Next, magnesium-dependent phosphatidate phosphatase catalyzes the conversion of phosphatidic acid into diacylglycerol. Last, the enzyme diacylglycerol O-acyltransferase synthesizes triacylglycerol from diacylglycerol and a fatty acyl-CoA.

Reactions and transport:
1. NADH + Dihydroxyacetone phosphate + Hydrogen Ion => NAD + Glycerol 3-phosphate; enzyme: Glycerol-3-phosphate dehydrogenase [NAD(+)], cytoplasmic (Gpd1l)
2. Docosanoyl-CoA + Glycerol 3-phosphate => Coenzyme A + LPA(22:0/0:0); enzyme: Glycerol-3-phosphate acyltransferase 2, mitochondrial (Gpat2)
3. Transport: LPA(22:0/0:0) [Mitochondrial Outer Membrane] => LPA(22:0/0:0) [Endoplasmic Reticulum Membrane]
4. Heptadecanoyl-CoA + LPA(22:0/0:0) => Coenzyme A + PA(22:0/17:0); enzyme: 1-acylglycerol-3-phosphate O-acyltransferase 1
5. Water + PA(22:0/17:0) => Phosphate + DG(22:0/17:0/0:0); enzyme: Lipin 2
6. Anteisoheneicosanoyl-CoA + DG(22:0/17:0/0:0) => Coenzyme A + TG(22:0/17:0/a-21:0); enzyme: Diacylglycerol O-acyltransferase (Dgat1)

Linked pathways:
Glycolysis via Dihydroxyacetone phosphate

Proteins:
Glycerol-3-phosphate dehydrogenase [NAD(+)] (Gpd1l, D3ZAP9); Glycerol-3-phosphate acyltransferase 2, mitochondrial (Gpat2, D3ZI76); 1-acylglycerol-3-phosphate O-acyltransferase 1; Lipin 2; Diacylglycerol O-acyltransferase 1 (Dgat1, Q9ERM3)

Metabolites:
Anteisoheneicosanoyl-CoA; Coenzyme A; DG(22:0/17:0/0:0); Dihydroxyacetone phosphate; Docosanoyl-CoA; Glycerol 3-phosphate; Heptadecanoyl-CoA; Hydrogen Ion; LPA(22:0/0:0); NAD; NADH; PA(22:0/17:0); Phosphate; TG(22:0/17:0/a-21:0); Water

Pathway: De Novo Triacylglycerol Biosynthesis TG(22:0/17:0/a-21:0) (SMP0106141, PW107182)